Eubacterium_SEED_model (itsamit/BovineGut): Benzoate degradation
Organism: an organism or community that the file does not name
5 reactions and 3 genes.
The model file names no subsystems; reactions are grouped by the subsystem or pathway that their identifiers have in BiGG, VMH, KEGG or MetaCyc, so a group may be only a fragment of its pathway.

reaction | equation | compartment | EC | gene rule | PMID
(S)-3-Hydroxybutanoyl-CoA:NADP+ oxidoreductase | NADP + (S)-3-Hydroxybutyryl-CoA ⇌ NADPH + H+ + Acetoacetyl-CoA | cytosol_0 | 1.1.1.157 | fig|6666666.1032887.peg.3544 or fig|6666666.1032887.peg.3544 | -
rxn11610 | H2O + 4-Carboxy-2-hydroxymuconate semialdehyde ⇌ Formate + H+ + 4-Methylene-2-oxoglutarate | cytosol_0 | 3.7.1.- | fig|6666666.1032887.peg.2174 | -
4-Carboxymuconolactone carboxy-lyase | H+ + 4-Carboxymuconolactone → CO2 + 3-oxoadipate-enol-lactone | cytosol_0 | 4.1.1.44 | fig|6666666.1032887.peg.126 | -
rxn03873 | 2 H2O + 6-Ketoxycyclohex-1-ene-1-carboxyl-CoA ⇌ H+ + 3-Hydroxypimelyl-CoA | cytosol_0 | 3.7.1.-, 3.7.1.21 | fig|6666666.1032887.peg.2174 | -
Glutaconyl-1-CoA carboxy-lyase | H+ + Glutaconyl-1-CoA → CO2 + Crotonyl-CoA | cytosol_0 | 4.1.1.70, 7.2.4.e | - | -